erythritol biosynthesis II in an organism or community that the file does not name
Subsystem of filtered-Reactions.tbl (DriesClose/Validation-PaRMMoSaHN), a genome-scale metabolic model of an organism or community that the file does not name. It holds 4 reactions and 3 genes.

reaction | equation | compartment | EC | gene rule | PMID
rxn00536_c0: Ethanol:NADP+ oxidoreductase | NADP + Ethanol ⇌ H+ + NADPH + Acetaldehyde | cytosol | 1.1.1.2 | HFBJIN_09995 or HFBJIN_12605 | -
rxn00765_c0: Glycerol:NADP+ oxidoreductase | NADP + Glycerol ⇌ H+ + NADPH + D-Glyceraldehyde | cytosol | 1.1.1.2 | HFBJIN_09995 or HFBJIN_12605 or HFBJIN_19080 | -
rxn01939_c0: indole-3-ethanol:NADP+ oxidoreductase | NADP + Tryptophol ⇌ H+ + NADPH + Indoleacetaldehyde | cytosol | 1.1.1.2 | HFBJIN_09995 or HFBJIN_12605 | -
rxn03546_c0: 6-Hydroxyhexanoate:NADP+ oxidoreductase | NADP + 6-Hydroxyhexanoate ⇌ H+ + NADPH + 6-Oxohexanoate | cytosol | 1.1.1.2 | HFBJIN_09995 or HFBJIN_12605 | -